A KEGG organism pathway
Organism: Klebsiella pneumoniae JM45 (Prokaryotes > Bacteria > Enterobacteria > Klebsiella)
Genes are placed on KEGG's reference pathway by orthology. The organism may not use every step.

Reaction sequence 1
(1) D-Galactose <=> alpha-D-Galactose (R10619, EC 5.1.3.3). Catalysed by aldose 1-epimerase: N559_3568.
(2) alpha-D-Galactose => alpha-D-Galactose 1-phosphate. ATP + alpha-D-Galactose <=> ADP + alpha-D-Galactose 1-phosphate (R01092, EC 2.7.1.6). Catalysed by galactokinase: N559_3567.
(3) alpha-D-Galactose 1-phosphate + UDP-glucose <=> UDP-alpha-D-galactose + D-Glucose 1-phosphate. UDP-glucose + alpha-D-Galactose 1-phosphate <=> D-Glucose 1-phosphate + UDP-alpha-D-galactose (R00955, EC 2.7.7.12). Catalysed by UDPglucose--hexose-1-phosphate uridylyltransferase: N559_3566.
(4) UDP-alpha-D-galactose <=> UDP-glucose. UDP-glucose <=> UDP-alpha-D-galactose (R00291, EC 5.1.3.2). Catalysed by UDP-glucose 4-epimerase: N559_3565.

Reaction sequence 2
(1) D-Galactonate => 2-Dehydro-3-deoxy-D-galactonate. D-Galactonate <=> 2-Dehydro-3-deoxy-D-galactonate + H2O (R03033, EC 4.2.1.6). Catalysed by galactonate dehydratase: N559_0045.
(2) 2-Dehydro-3-deoxy-D-galactonate => 2-Dehydro-3-deoxy-6-phospho-D-galactonate. ATP + 2-Dehydro-3-deoxy-D-galactonate <=> ADP + 2-Dehydro-3-deoxy-6-phospho-D-galactonate (R03387, EC 2.7.1.58). Catalysed by 2-dehydro-3-deoxygalactonokinase: N559_0043, N559_4497.
(3) 2-Dehydro-3-deoxy-6-phospho-D-galactonate => D-Glyceraldehyde 3-phosphate. 2-Dehydro-3-deoxy-6-phospho-D-galactonate <=> Pyruvate + D-Glyceraldehyde 3-phosphate (R01064, EC 4.1.2.21). Catalysed by 2-dehydro-3-deoxyphosphogalactonate aldolase: N559_0044, N559_4496.
(4) D-Glyceraldehyde 3-phosphate => 3-Phospho-D-glyceroyl phosphate. D-Glyceraldehyde 3-phosphate + Orthophosphate + NAD+ <=> 3-Phospho-D-glyceroyl phosphate + NADH + H+ (R01061, EC 1.2.1.12). Catalysed by glyceraldehyde 3-phosphate dehydrogenase (phosphorylating): N559_2595, N559_2828, N559_3095.
(5) 3-Phospho-D-glyceroyl phosphate => 3-Phospho-D-glycerate. ATP + 3-Phospho-D-glycerate <=> ADP + 3-Phospho-D-glyceroyl phosphate (R01512, EC 2.7.2.3). Catalysed by phosphoglycerate kinase: N559_0882.

Further reactions
  D-Tagatose <=> D-Tagatose 6-phosphate. ATP + D-Tagatose <=> ADP + D-Tagatose 6-phosphate (R02927, EC 2.7.1.101). Catalysed by tagatose kinase: N559_0627.
  D-Tagatose 6-phosphate <=> D-Tagatose 1,6-bisphosphate. D-Tagatose 6-phosphate + ATP <=> D-Tagatose 1,6-bisphosphate + ADP (R03236, EC 2.7.1.11). Catalysed by 6-phosphofructokinase 1: N559_5056, N559_5087; 6-phosphofructokinase 2: N559_2099.
  D-Tagatose 1,6-bisphosphate <=> Glycerone phosphate + D-Glyceraldehyde 3-phosphate (R01069, EC 4.1.2.40). Catalysed by tagatose 1,6-diphosphate aldolase GatY/KbaY: N559_0624; D-tagatose-1,6-bisphosphate aldolase subunit GatZ/KbaZ: N559_0620.
  D-Tagatose 6-phosphate <=> D-Tagatose 1,6-bisphosphate. CTP + D-Tagatose 6-phosphate <=> CDP + D-Tagatose 1,6-bisphosphate (R03237, EC 2.7.1.11). Catalysed by 6-phosphofructokinase 1: N559_5056, N559_5087; 6-phosphofructokinase 2: N559_2099.
  D-Tagatose 6-phosphate <=> D-Tagatose 1,6-bisphosphate. UTP + D-Tagatose 6-phosphate <=> UDP + D-Tagatose 1,6-bisphosphate (R03238, EC 2.7.1.11). Catalysed by 6-phosphofructokinase 1: N559_5056, N559_5087; 6-phosphofructokinase 2: N559_2099.
  D-Tagatose 6-phosphate <=> D-Tagatose 1,6-bisphosphate. ITP + D-Tagatose 6-phosphate <=> IDP + D-Tagatose 1,6-bisphosphate (R03239, EC 2.7.1.11). Catalysed by 6-phosphofructokinase 1: N559_5056, N559_5087; 6-phosphofructokinase 2: N559_2099.
  Galactitol => Galactitol 1-phosphate. Galactitol + Protein N(pi)-phospho-L-histidine <=> Galactitol 1-phosphate + Protein histidine (R05570, EC 2.7.1.200). Catalysed by galactitol PTS system EIIA component: N559_0619; galactitol PTS system EIIB component: N559_0618; galactitol PTS system EIIC component: N559_0617, N559_4159.
  Galactitol 1-phosphate => D-Tagatose 6-phosphate. Galactitol 1-phosphate + NAD+ <=> D-Tagatose 6-phosphate + NADH + H+ (R05571, EC 1.1.1.251). Catalysed by galactitol-1-phosphate 5-dehydrogenase: N559_0616.
  D-Galactose <=> D-Tagatose (R13545, EC 5.3.1.4). Catalysed by L-arabinose isomerase: N559_4370.
  Lactose => alpha-D-Glucose + D-Galactose. Lactose + H2O <=> alpha-D-Glucose + D-Galactose (R01678, EC 3.2.1.23). Catalysed by beta-galactosidase: N559_2711, N559_5385.
  alpha-D-Glucose <=> alpha-D-Glucose 6-phosphate. ATP + alpha-D-Glucose <=> ADP + alpha-D-Glucose 6-phosphate (R01786, EC 2.7.1.2). Catalysed by glucokinase: N559_1513.
  Galactan => D-Galactose. Galactan + H2O <=> D-Galactose + Galactan (R01105, EC 3.2.1.23). Catalysed by beta-galactosidase: N559_2711, N559_5385; beta-galactosidase: N559_3973.
  alpha-D-Galactosyl-(1->3)-1D-myo-inositol <=> D-Galactose + myo-Inositol. alpha-D-Galactosyl-(1->3)-1D-myo-inositol + H2O <=> myo-Inositol + D-Galactose (R01194, EC 3.2.1.22). Catalysed by alpha-galactosidase: N559_4789; alpha-galactosidase: N559_5076.
  Raffinose => Sucrose. Raffinose + H2O <=> D-Galactose + Sucrose (R01103, EC 3.2.1.22). Catalysed by alpha-galactosidase: N559_4789; alpha-galactosidase: N559_5076.
  Sucrose => D-Glucose + D-Fructose. Sucrose + H2O <=> D-Fructose + D-Glucose (R00801, EC 3.2.1.20, 3.2.1.26). Catalysed by alpha-glucosidase: N559_3479; beta-fructofuranosidase: N559_0976, N559_3834.
  Raffinose => Melibiose. Raffinose + H2O <=> Melibiose + D-Fructose (R02410, EC 3.2.1.26). Catalysed by beta-fructofuranosidase: N559_0976, N559_3834.
  Melibiose => D-Galactose + D-Glucose. Melibiose + H2O <=> D-Galactose + D-Glucose (R01101, EC 3.2.1.22). Catalysed by alpha-galactosidase: N559_4789; alpha-galactosidase: N559_5076.
  Stachyose => D-Galactose + Raffinose. Stachyose + H2O <=> Raffinose + D-Galactose (R03634, EC 3.2.1.22). Catalysed by alpha-galactosidase: N559_4789; alpha-galactosidase: N559_5076.
  Stachyose => D-Gal alpha 1->6D-Gal alpha 1->6D-Glucose. Stachyose + H2O <=> D-Gal alpha 1->6D-Gal alpha 1->6D-Glucose + D-Fructose (R03635, EC 3.2.1.26). Catalysed by beta-fructofuranosidase: N559_0976, N559_3834.
  D-Gal alpha 1->6D-Gal alpha 1->6D-Glucose => Melibiose + D-Galactose. D-Gal alpha 1->6D-Gal alpha 1->6D-Glucose + H2O <=> D-Galactose + Melibiose (R05549, EC 3.2.1.22). Catalysed by alpha-galactosidase: N559_4789; alpha-galactosidase: N559_5076.
  D-Glucose 1-phosphate <=> UDP-glucose. UTP + D-Glucose 1-phosphate <=> Diphosphate + UDP-glucose (R00289, EC 2.7.7.9). Catalysed by UTP--glucose-1-phosphate uridylyltransferase: N559_1747, N559_2076.
  D-Glucose 1-phosphate <=> alpha-D-Glucose 6-phosphate (R00959, EC 5.4.2.2). Catalysed by phosphoglucomutase: N559_3618.
  3-beta-D-Galactosyl-sn-glycerol <=> Glycerol + D-Galactose. 3-beta-D-Galactosyl-sn-glycerol + H2O <=> D-Galactose + Glycerol (R01104, EC 3.2.1.22). Catalysed by alpha-galactosidase: N559_4789; alpha-galactosidase: N559_5076.
  Epimelibiose <=> D-Mannose + D-Galactose. Epimelibiose + H2O <=> D-Mannose + D-Galactose (R01329, EC 3.2.1.22). Catalysed by alpha-galactosidase: N559_4789; alpha-galactosidase: N559_5076.
  Melibiitol <=> D-Sorbitol + D-Galactose. Melibiitol + H2O <=> D-Sorbitol + D-Galactose (R02926, EC 3.2.1.22). Catalysed by alpha-galactosidase: N559_4789; alpha-galactosidase: N559_5076.

The pathway described above: Galactose metabolism - Klebsiella pneumoniae JM45
KEGG pathway kpj00052
Class: Metabolism > Carbohydrate metabolism

Modules complete in this genome
  Galactonate degradation, De Ley-Doudoroff pathway, galactonate => glycerate-3P (M00552)
  Galactose degradation, Leloir pathway, galactose => alpha-D-glucose-1P (M00632)
  UDP-Gal biosynthesis, Gal => UDP-Gal (M00554)
